Terpenoid backbone biosynthesis in Mycoplasma gallisepticum NC06_2006.080-5-2P
Subsystem of Path2Models BMID000000142635, a genome-scale metabolic model of Mycoplasma gallisepticum NC06_2006.080-5-2P. It holds 6 reactions and 6 genes.
The model assigns no subsystems; reactions are grouped by the KEGG pathway of their KEGG reaction, so a group may be only a fragment of its pathway. Arrows are two-way because the pipeline did not curate directions.

1. 1-Deoxy-D-xylulose-5-phosphate pyruvate-lyase (carboxylating), EC 2.2.1.7
   H(+) + pyruvate + D-glyceraldehyde 3-phosphate <=> CO(2) + 1-deoxy-D-xylulose 5-phosphate(2-)  (intracellular)
   Genes: HFMG06NCA_2642

2. 1-Deoxy-D-xylulose-5-phosphate isomeroreductase, EC 1.1.1.267
   H(+) + NADPH + 1-deoxy-D-xylulose 5-phosphate(2-) <=> 2-C-methyl-D-erythritol 4-phosphate(2-) + NADP(+)  (intracellular)
   Genes: HFMG06NCA_0661

3. CTP: 2-C-Methyl-D-erythritol 4-phosphate cytidylyltransferase, EC 2.7.7.60
   H(+) + diphosphate(3-) + 4-CDP-2-C-methyl-D-erythritol(2-) <=> H(+) + 2-C-methyl-D-erythritol 4-phosphate(2-) + CTP(3-)  (intracellular)
   Genes: HFMG06NCA_1989

4. ATP:4-(Cytidine 5'-diphospho)-2-C-methyl-D-erythritol 2-phosphotransferase, EC 2.7.1.148
   H(+) + 4-CDP-2-C-methyl-D-erythritol 2-phosphate + ADP <=> 4-CDP-2-C-methyl-D-erythritol(2-) + ATP  (intracellular)
   Genes: HFMG06NCA_0063

5. 2-Phospho-4-(cytidine 5'-diphospho)-2-C-methyl-D-erythritol CMP-lyase (cyclizing), EC 4.6.1.12
   4-CDP-2-C-methyl-D-erythritol 2-phosphate <=> 2-C-methyl-D-erythritol 2,4-cyclic diphosphate(2-) + CMP  (intracellular)
   Genes: HFMG06NCA_0170

6. (E)-4-hydroxy-3-methylbut-2-en-1-yl-diphosphate:oxidized ferredoxin oxidoreductase (hydrating), EC 1.17.7.1
   H(+) + 2-C-methyl-D-erythritol 2,4-cyclic diphosphate(2-) + 2 reduced ferredoxin <=> 2 oxidized ferredoxin + H2O + 1-hydroxy-2-methyl-2-(E)-butenyl 4-diphosphate  (intracellular)
   Genes: HFMG06NCA_2217